SRR9220722.asm1 (Gibbons-Lab/2021_microbiome_course_data): Transport, Inner Membrane (part 2 of 3)
Organism: an organism or community that the file does not name
401 reactions and 327 genes.
The model file names no subsystems; reactions are grouped by the subsystem or pathway that their identifiers have in BiGG, VMH, KEGG or MetaCyc, so a group may be only a fragment of its pathway.

reaction | equation | compartment | EC | gene rule | PMID
D-glucuronate transport via proton symport, reversible (periplasm) | D-Glucuronate [periplasm] + H+ [periplasm] => D-Glucuronate [cytosol] + H+ [cytosol] | several | - | k141_128_82 or k141_172_38 or (k141_96_20 and k141_96_22) | -
D-glucose transport via ABC system (periplasm) | ATP [cytosol] + D-Glucose [periplasm] + H2O [cytosol] => ADP [cytosol] + D-Glucose [cytosol] + H+ [cytosol] + Phosphate [cytosol] | several | 3.6.3.17 | (k141_59_103 and k141_59_104) or (k141_222_100 and k141_222_101 and k141_222_102) | -
D-glucose transport in via proton symport (periplasm) | D-Glucose [periplasm] + H+ [periplasm] => D-Glucose [cytosol] + H+ [cytosol] | several | - | k141_96_35 | -
L-glutamine transport via ABC system (periplasm) | ATP [cytosol] + L-Glutamine [periplasm] + H2O [cytosol] => ADP [cytosol] + L-Glutamine [cytosol] + H+ [cytosol] + Phosphate [cytosol] | several | 3.6.3.21 | (k141_128_248 and k141_166_302) or (k141_229_5 and k141_229_6 and k141_229_7) | -
L-glutamate transport via ABC system (periplasm) | ATP [cytosol] + L-Glutamate [periplasm] + H2O [cytosol] => ADP [cytosol] + L-Glutamate [cytosol] + H+ [cytosol] + Phosphate [cytosol] | several | 3.6.3.21 | (k141_128_245 and k141_128_246 and k141_128_247 and k141_128_248) or (k141_57_135 and k141_57_136 and k141_57_137 and k141_57_138) | -
4-aminobutyrate/glutamate antiport (periplasm) | 4-Aminobutanoate [cytosol] + L-Glutamate [periplasm] <=> 4-Aminobutanoate [periplasm] + L-Glutamate [cytosol] | several | - | k141_36_2 | -
4-aminobutyrate transport in via proton symport (periplasm) | 4-Aminobutanoate [periplasm] + H+ [periplasm] => 4-Aminobutanoate [cytosol] + H+ [cytosol] | several | - | k141_96_335 | -
L-glutamate transport via proton symport, reversible (periplasm) | L-Glutamate [periplasm] + H+ [periplasm] => L-Glutamate [cytosol] + H+ [cytosol] | several | - | k141_174_122 or k141_96_20 | -
Na+/glutamate symport (periplasm) | L-Glutamate [periplasm] + Sodium [periplasm] => L-Glutamate [cytosol] + Sodium [cytosol] | several | - | k141_127_4 or k141_96_20 | -
Glyceraldehyde facilitated diffusion (periplasm) | D-Glyceraldehyde [periplasm] <=> D-Glyceraldehyde [cytosol] | several | - | k141_172_94 | -
Sn-Glycerol 2-phosphate transport via ABC system (periplasm) | ATP [cytosol] + Glycerol 2-phosphate [periplasm] + H2O [cytosol] => ADP [cytosol] + Glycerol 2-phosphate [cytosol] + H+ [cytosol] + Phosphate [cytosol] | several | - | k141_59_101 and k141_59_102 and k141_59_103 and k141_59_104 | -
Sn-Glycerol 3-phosphate transport via ABC system (periplasm) | ATP [cytosol] + Glycerol 3-phosphate [periplasm] + H2O [cytosol] => ADP [cytosol] + Glycerol 3-phosphate [cytosol] + H+ [cytosol] + Phosphate [cytosol] | several | 3.6.3.20 | k141_59_101 and k141_59_102 and k141_59_103 and k141_59_104 | -
Glycerol-3-phosphate : phosphate antiporter (periplasm) | Glycerol 3-phosphate [periplasm] + Phosphate [cytosol] => Glycerol 3-phosphate [cytosol] + Phosphate [periplasm] | several | - | k141_222_8 | -
D-glycerate transport via proton symport, reversible (periplasm) | (R)-Glycerate [periplasm] + H+ [periplasm] => (R)-Glycerate [cytosol] + H+ [cytosol] | several | - | k141_128_112 or k141_96_209 | -
Glycolate transport via proton symport, reversible (periplasm) | Glycolate [periplasm] + H+ [periplasm] => Glycolate [cytosol] + H+ [cytosol] | several | - | k141_156_40 or k141_158_58 | -
Glycolate transport via sodium symport (periplasm) | Glycolate [periplasm] + Sodium [periplasm] => Glycolate [cytosol] + Sodium [cytosol] | several | - | k141_174_132 | -
Glycerol transport via channel (periplasm) | Glycerol [cytosol] <=> Glycerol [periplasm] | several | - | k141_172_94 (can also be spontaneous) | -
Guanine transport in via proton symport (periplasm) | Guanine [periplasm] + H+ [periplasm] => Guanine [cytosol] + H+ [cytosol] | several | - | k141_122_49 or k141_127_3 or k141_44_17 or k141_96_98 | -
Guanine transport via diffusion (periplasm) | Guanine [periplasm] <=> Guanine [cytosol] | several | - | k141_127_3 or k141_174_135 or k141_96_101 | -
H2O transport via diffusion (periplasm) | H2O [periplasm] <=> H2O [cytosol] | several | - | k141_229_80 (can also be spontaneous) | -
Hydrogen transport diffusion (periplasm) | Hydrogen [periplasm] <=> Hydrogen [cytosol] | several | - | (k141_159_192 and k141_177_95) (can also be spontaneous) | -
S 3 Hydroxyacetylthio acid transport diffusion C40   periplasm | 3 Hydroxy 4 acetylthiobutanoic acid [periplasm] <=> 3 Hydroxy 4 acetylthiobutanoic acid [cytosol] | several | - | - | -
3-hydroxycinnamic acid transport via proton symport, reversible (periplasm) | 3-hydroxycinnamic acid [periplasm] + H+ [periplasm] => 3-hydroxycinnamic acid [cytosol] + H+ [cytosol] | several | - | k141_105_134 | -
Hexanoate transport via proton symport, reversible (periplasm) | H+ [periplasm] + Hexanoate (n-C6:0) [periplasm] => H+ [cytosol] + Hexanoate (n-C6:0) [cytosol] | several | - | k141_222_27 | -
L-histidine transport via ABC system (periplasm) | ATP [cytosol] + H2O [cytosol] + L-Histidine [periplasm] => ADP [cytosol] + H+ [cytosol] + L-Histidine [cytosol] + Phosphate [cytosol] | several | 3.6.3.21 | (k141_105_161 and k141_59_100 and k141_59_98 and k141_59_99) or (k141_128_245 and k141_128_246 and k141_128_247 and k141_128_248) or (k141_159_166 and k141_159_167 and k141_159_168 and k141_159_169) | -
L-histidine reversible transport via proton symport (periplasm) | H+ [periplasm] + L-Histidine [periplasm] => H+ [cytosol] + L-Histidine [cytosol] | several | - | k141_169_275 or k141_59_80 | -
L-homoserineserine efflux via proton symport | H+ [periplasm] + L-Homoserine [cytosol] => H+ [cytosol] + L-Homoserine [periplasm] | several | - | k141_187_25 or k141_229_9 | -
3-(3-hydroxyphenyl)propionate transport via proton symport, reversible (periplasm) | 3-(3-hydroxy-phenyl)propionate [periplasm] + H+ [periplasm] => 3-(3-hydroxy-phenyl)propionate [cytosol] + H+ [cytosol] | several | - | k141_105_134 | -
Hypoxanthine transport in via proton symport (periplasm) | H+ [periplasm] + Hypoxanthine [periplasm] => H+ [cytosol] + Hypoxanthine [cytosol] | several | - | k141_122_49 or k141_44_17 | -
Hypoxanthine transport (periplasm) | Hypoxanthine [periplasm] <=> Hypoxanthine [cytosol] | several | - | k141_174_135 or k141_96_101 | -
Isocitrate transport in via proton symport | H+ [periplasm] + Isocitrate [periplasm] => H+ [cytosol] + Isocitrate [cytosol] | several | - | k141_166_374 | -
L-idonate transport via proton symport, reversible (periplasm) | H+ [periplasm] + L-Idonate [periplasm] => H+ [cytosol] + L-Idonate [cytosol] | several | 3.6.3 | k141_47_9 | -
Indole transport via proton symport, irreversible (periplasm) | H+ [periplasm] + Indole [periplasm] => H+ [cytosol] + Indole [cytosol] | several | - | k141_105_31 or (k141_105_31 and k141_59_5) or (k141_128_241 and k141_128_242) or (k141_128_241 and k141_128_28) or (k141_128_241 and k141_128_242 and k141_128_28) | -
Indole transport via proton symport, reversible (periplasm) | H+ [periplasm] + Indole [periplasm] => H+ [cytosol] + Indole [cytosol] | several | - | k141_128_146 | -
Na+/myo-inositol symporter (periplasm) | Myo-Inositol [periplasm] + Sodium [periplasm] => Myo-Inositol [cytosol] + Sodium [cytosol] | several | - | k141_122_16 | -
Isethionate transport via ABC system (periplasm) | ATP [cytosol] + H2O [cytosol] + Isethionic acid [periplasm] => ADP [cytosol] + H+ [cytosol] + Isethionic acid [cytosol] + Phosphate [cytosol] | several | - | k141_105_125 or k141_177_124 or (k141_105_124 and k141_105_125) or (k141_177_124 and k141_177_127) or (k141_105_124 and k141_105_125 and k141_105_126) or (k141_177_124 and k141_177_126 and k141_177_127) | -
L-alanyl-D-glutamate transport in via proton symport (periplasm) | L-alanine-D-glutamate [periplasm] + H+ [periplasm] => L-alanine-D-glutamate [cytosol] + H+ [cytosol] | several | - | k141_166_24 or k141_174_72 or k141_57_100 or k141_59_36 | -
L-alanyl-L-glutamate transport in via proton symport (periplasm) | L-alanine-L-glutamate [periplasm] + H+ [periplasm] => L-alanine-L-glutamate [cytosol] + H+ [cytosol] | several | - | k141_166_24 or k141_174_72 or k141_57_100 or k141_59_36 | -
Lipoate transport via proton symport (periplasm) | H+ [periplasm] + Lipoate [periplasm] => H+ [cytosol] + Lipoate [cytosol] | several | - | - | -
L-Lyxose transport via proton symport (periplasm) | H+ [periplasm] + L-Lyxose [periplasm] => H+ [cytosol] + L-Lyxose [cytosol] | several | - | k141_172_36 | -
L-lactate reversible transport via proton symport (periplasm) | H+ [periplasm] + L-Lactate [periplasm] => H+ [cytosol] + L-Lactate [cytosol] | several | - | k141_156_40 or k141_158_58 | -
D-Malate transport via proton symport (2 H) (periplasm) | 2 H+ [periplasm] + D-Malate [periplasm] => 2 H+ [cytosol] + D-Malate [cytosol] | several | - | k141_20_8 | -
Maltohexaose transport via ABC system (periplasm) | ATP [cytosol] + H2O [cytosol] + Maltohexaose [periplasm] => ADP [cytosol] + H+ [cytosol] + Maltohexaose [cytosol] + Phosphate [cytosol] | several | - | k141_174_164 and k141_174_165 and k141_174_166 and k141_174_167 | -
Maltopentaose transport via ABC system (periplasm) | ATP [cytosol] + H2O [cytosol] + Maltopentaose [periplasm] => ADP [cytosol] + H+ [cytosol] + Maltopentaose [cytosol] + Phosphate [cytosol] | several | - | k141_174_164 and k141_174_165 and k141_174_166 and k141_174_167 | -
Maltotriose transport via ABC system (periplasm) | ATP [cytosol] + H2O [cytosol] + Maltotriose [periplasm] => ADP [cytosol] + H+ [cytosol] + Maltotriose [cytosol] + Phosphate [cytosol] | several | 3.6.3 | k141_174_164 and k141_174_165 and k141_174_166 and k141_174_167 | -
Maltotetraose transport via ABC system (periplasm) | ATP [cytosol] + H2O [cytosol] + Maltotetraose [periplasm] => ADP [cytosol] + H+ [cytosol] + Maltotetraose [cytosol] + Phosphate [cytosol] | several | 3.6.3 | k141_174_164 and k141_174_165 and k141_174_166 and k141_174_167 | -
Maltose transport via ABC system (periplasm) | ATP [cytosol] + H2O [cytosol] + Maltose [periplasm] => ADP [cytosol] + H+ [cytosol] + Maltose [cytosol] + Phosphate [cytosol] | several | 3.6.3.19 | k141_174_164 and k141_174_165 and k141_174_166 and k141_174_167 | -
Malate transport via proton symport (2 H) (periplasm) | 2 H+ [periplasm] + L-Malate [periplasm] => 2 H+ [cytosol] + L-Malate [cytosol] | several | - | k141_20_8 | -
Malate transport via proton symport (3 H) (periplasm) | 3 H+ [periplasm] + L-Malate [periplasm] => 3 H+ [cytosol] + L-Malate [cytosol] | several | - | k141_174_65 or k141_174_80 | -
Mannose-6-phosphate transport via phosphate antiport (periplasm) | D-Mannose 6-phosphate [periplasm] + 2 Phosphate [cytosol] => D-Mannose 6-phosphate [cytosol] + 2 Phosphate [periplasm] | several | - | k141_122_1 | -
Methanol reversible transport via diffusion (periplasm) | Methanol [periplasm] <=> Methanol [cytosol] | several | - | none (spontaneous) | -
D-methionine transport via ABC system (periplasm) | ATP [cytosol] + H2O [cytosol] + D-Methionine [periplasm] => ADP [cytosol] + H+ [cytosol] + D-Methionine [cytosol] + Phosphate [cytosol] | several | - | (k141_169_361 and k141_169_362) or (k141_169_360 and k141_169_361 and k141_169_362) | -
1-O-methyl-Beta-D-glucuronate transport via proton symport (periplasm) | H+ [periplasm] + 1-O-methyl-Beta-D-glucuronate [periplasm] => H+ [cytosol] + 1-O-methyl-Beta-D-glucuronate [cytosol] | several | - | k141_166_5 | -
L-methionine S-oxide transport via ABC system (periplasm) | ATP [cytosol] + H2O [cytosol] + L-Methionine Sulfoxide [periplasm] => ADP [cytosol] + H+ [cytosol] + L-Methionine Sulfoxide [cytosol] + Phosphate [cytosol] | several | - | - | -
L-methionine R-oxide transport via ABC system (periplasm) | ATP [cytosol] + H2O [cytosol] + L-methionine-R-sulfoxide [periplasm] => ADP [cytosol] + H+ [cytosol] + L-methionine-R-sulfoxide [cytosol] + Phosphate [cytosol] | several | - | - | -
Magnesium transport in via proton symport (periplasm) | H+ [periplasm] + Magnesium [periplasm] => H+ [cytosol] + Magnesium [cytosol] | several | - | k141_187_33 | -
S-methylmethionine permease (periplasm) | H+ [periplasm] + S-Methyl-L-methionine [periplasm] => H+ [cytosol] + S-Methyl-L-methionine [cytosol] | several | - | k141_222_94 | -
Methanesulfonate transport via ABC system (periplasm) | ATP [cytosol] + H2O [cytosol] + Methanesulfonate [periplasm] => ADP [cytosol] + H+ [cytosol] + Methanesulfonate [cytosol] + Phosphate [cytosol] | several | - | k141_105_125 or k141_177_124 or (k141_105_124 and k141_105_125) or (k141_177_124 and k141_177_127) or (k141_105_124 and k141_105_125 and k141_105_126) or (k141_177_124 and k141_177_126 and k141_177_127) | -
Passive diffusion | M-Xylene [periplasm] <=> M-Xylene [cytosol] | several | - | - | -
Nicotinic acid transport via proton symport  periplasm | H+ [periplasm] + Nicotinate [periplasm] => H+ [cytosol] + Nicotinate [cytosol] | several | - | k141_169_108 | -
Ammonia transport out via proton antiport | H+ [periplasm] + Ammonium [cytosol] => H+ [cytosol] + Ammonium [periplasm] | several | - | k141_67_52 | -
NMN permease (periplasm) | NMN [periplasm] => NMN [cytosol] | several | - | k141_57_55 | -
Nitrate transport via ABC system (periplasm) | ATP [cytosol] + H2O [cytosol] + Nitrate [periplasm] => ADP [cytosol] + H+ [cytosol] + Nitrate [cytosol] + Phosphate [cytosol] | several | 3.6.3.26 | k141_177_127 or (k141_105_124 and k141_105_125) or (k141_105_125 and k141_177_126) | -
Nitrate transport in via proton symport (periplasm) | H+ [periplasm] + Nitrate [periplasm] => H+ [cytosol] + Nitrate [cytosol] | several | - | k141_36_28 | -
Oxaloacetate transport via proton symport 2 H  periplasm | 2 H+ [periplasm] + Oxaloacetate [periplasm] => 2 H+ [cytosol] + Oxaloacetate [cytosol] | several | - | k141_20_8 | -
Orotate transport via proton symport (2 H) (periplasm) | 2 H+ [periplasm] + Orotate [periplasm] => 2 H+ [cytosol] + Orotate [cytosol] | several | - | k141_20_8 | -
Phosphatidate transport via ABC system (n-C12:0, periplasm) | ATP [cytosol] + H2O [cytosol] + 1,2-didodecanoyl-sn-glycerol 3-phosphate [cytosol] => ADP [cytosol] + H+ [cytosol] + 1,2-didodecanoyl-sn-glycerol 3-phosphate [periplasm] + Phosphate [cytosol] | several | - | k141_229_116 | -
Phosphatidate transport via ABC system (n-C14:0, periplasm) | ATP [cytosol] + H2O [cytosol] + 1,2-ditetradecanoyl-sn-glycerol 3-phosphate [cytosol] => ADP [cytosol] + H+ [cytosol] + 1,2-ditetradecanoyl-sn-glycerol 3-phosphate [periplasm] + Phosphate [cytosol] | several | - | k141_229_116 | -
Phosphatidate transport via ABC system (n-C14:1, periplasm) | ATP [cytosol] + H2O [cytosol] + 1,2-ditetradec-7-enoyl-sn-glycerol 3-phosphate [cytosol] => ADP [cytosol] + H+ [cytosol] + 1,2-ditetradec-7-enoyl-sn-glycerol 3-phosphate [periplasm] + Phosphate [cytosol] | several | - | k141_229_116 | -
Phosphatidate transport via ABC system (n-C16:0, periplasm) | ATP [cytosol] + H2O [cytosol] + 1,2-dihexadecanoyl-sn-glycerol 3-phosphate [cytosol] => ADP [cytosol] + H+ [cytosol] + 1,2-dihexadecanoyl-sn-glycerol 3-phosphate [periplasm] + Phosphate [cytosol] | several | - | k141_229_116 | -
Phosphatidate transport via ABC system (n-C16:1, periplasm) | ATP [cytosol] + H2O [cytosol] + 1,2-dihexadec-9-enoyl-sn-glycerol 3-phosphate [cytosol] => ADP [cytosol] + H+ [cytosol] + 1,2-dihexadec-9-enoyl-sn-glycerol 3-phosphate [periplasm] + Phosphate [cytosol] | several | - | k141_229_116 | -
Phosphatidate transport via ABC system (n-C18:0, periplasm) | ATP [cytosol] + H2O [cytosol] + 1,2-dioctadecanoyl-sn-glycerol 3-phosphate [cytosol] => ADP [cytosol] + H+ [cytosol] + 1,2-dioctadecanoyl-sn-glycerol 3-phosphate [periplasm] + Phosphate [cytosol] | several | - | k141_229_116 | -
Phosphatidate transport via ABC system (n-C18:1, periplasm) | ATP [cytosol] + H2O [cytosol] + 1,2-dioctadec-11-enoyl-sn-glycerol 3-phosphate [cytosol] => ADP [cytosol] + H+ [cytosol] + 1,2-dioctadec-11-enoyl-sn-glycerol 3-phosphate [periplasm] + Phosphate [cytosol] | several | - | k141_229_116 | -
Phenylacetic acid transport via sodium symport MSF | Sodium [periplasm] + Phenylacetic acid [periplasm] <=> Sodium [cytosol] + Phenylacetic acid [cytosol] | several | - | k141_174_132 | -
Phosphatidylethanolamine transport via ABC system (n-C12:0, periplasm) | ATP [cytosol] + H2O [cytosol] + Phosphatidylethanolamine (didodecanoyl, n-C12:0) [cytosol] => ADP [cytosol] + H+ [cytosol] + Phosphatidylethanolamine (didodecanoyl, n-C12:0) [periplasm] + Phosphate [cytosol] | several | - | k141_229_116 | -
Phosphatidylethanolamine transport via ABC system (n-C14:0, periplasm) | ATP [cytosol] + H2O [cytosol] + Phosphatidylethanolamine (ditetradecanoyl, n-C14:0) [cytosol] => ADP [cytosol] + H+ [cytosol] + Phosphatidylethanolamine (ditetradecanoyl, n-C14:0) [periplasm] + Phosphate [cytosol] | several | - | k141_229_116 | -
Phosphatidylethanolamine transport via ABC system (n-C14:1, periplasm) | ATP [cytosol] + H2O [cytosol] + Phosphatidylethanolamine (ditetradec-7-enoyl, n-C14:1) [cytosol] => ADP [cytosol] + H+ [cytosol] + Phosphatidylethanolamine (ditetradec-7-enoyl, n-C14:1) [periplasm] + Phosphate [cytosol] | several | - | k141_229_116 | -
Phosphatidylethanolamine transport via ABC system (n-C16:0, periplasm) | ATP [cytosol] + H2O [cytosol] + Phosphatidylethanolamine (dihexadecanoyl, n-C16:0) [cytosol] => ADP [cytosol] + H+ [cytosol] + Phosphatidylethanolamine (dihexadecanoyl, n-C16:0) [periplasm] + Phosphate [cytosol] | several | - | k141_229_116 | -
Phosphatidylethanolamine transport via ABC system (n-C16:1, periplasm) | ATP [cytosol] + H2O [cytosol] + Phosphatidylethanolamine (dihexadec-9enoyl, n-C16:1) [cytosol] => ADP [cytosol] + H+ [cytosol] + Phosphatidylethanolamine (dihexadec-9enoyl, n-C16:1) [periplasm] + Phosphate [cytosol] | several | - | k141_229_116 | -
Phosphatidylethanolamine transport via ABC system (n-C18:0, periplasm) | ATP [cytosol] + H2O [cytosol] + Phosphatidylethanolamine (dioctadecanoyl, n-C18:0) [cytosol] => ADP [cytosol] + H+ [cytosol] + Phosphatidylethanolamine (dioctadecanoyl, n-C18:0) [periplasm] + Phosphate [cytosol] | several | - | k141_229_116 | -
Phosphatidylethanolamine transport via ABC system (n-C18:1, periplasm) | ATP [cytosol] + H2O [cytosol] + Phosphatidylethanolamine (dioctadec-11-enoyl, n-C18:1) [cytosol] => ADP [cytosol] + H+ [cytosol] + Phosphatidylethanolamine (dioctadec-11-enoyl, n-C18:1) [periplasm] + Phosphate [cytosol] | several | - | k141_229_116 | -
Phosphoenolpyruvate phosphate antiporter periplasm | Phosphoenolpyruvate [periplasm] + Phosphate [cytosol] => Phosphoenolpyruvate [cytosol] + Phosphate [periplasm] | several | - | k141_222_8 | -
N-Acetyl-D-glucosamine transport via PEP:Pyr PTS  (periplasm) | N-Acetyl-D-glucosamine [periplasm] + Phosphoenolpyruvate [cytosol] => N-Acetyl-D-glucosamine 6-phosphate [cytosol] + Pyruvate [cytosol] | several | - | (k141_159_84 and k141_57_122) or (k141_159_82 and k141_159_84 and k141_63_6) or (k141_159_83 and k141_159_84 and k141_57_122) or (k141_159_82 and k141_159_83 and k141_159_84 and k141_63_6) | -
N-acetyl-D-mannosamine transport via PTS  (periplasm) | N-Acetyl-D-mannosamine [periplasm] + Phosphoenolpyruvate [cytosol] => N-Acetyl-D-mannosamine 6-phosphate [cytosol] + Pyruvate [cytosol] | several | - | (k141_159_84 and k141_166_206 and k141_166_207 and k141_166_208) or (k141_159_83 and k141_159_84 and k141_166_206 and k141_166_207 and k141_166_208) | -
N-acetylmuramate transport via PEP:Pyr PTS (periplasm) | N-Acetylmuramate [periplasm] + Phosphoenolpyruvate [cytosol] => N-acetylmuramate 6-phosphate [cytosol] + Pyruvate [cytosol] | several | - | (k141_159_82 and k141_159_83 and k141_159_84) or (k141_159_71 and k141_159_82 and k141_159_83 and k141_159_84) | -
Arbutin transport via PEP:Pyr PTS (periplasm) | Arbutin [periplasm] + Phosphoenolpyruvate [cytosol] => Arbutin 6-phosphate [cytosol] + Pyruvate [cytosol] | several | - | (k141_159_83 and k141_159_84 and k141_96_284) or (k141_159_83 and k141_159_84 and k141_96_285) | -
L-ascorbate transport via PEP:Pyr PTS (periplasm) | L-Ascorbate [periplasm] + Phosphoenolpyruvate [cytosol] => L-ascorbate-6-phosphate [cytosol] + Pyruvate [cytosol] | several | - | (k141_159_83 and k141_159_84 and k141_174_11 and k141_174_12) or (k141_159_83 and k141_159_84 and k141_174_11 and k141_174_12 and k141_174_13) | -
Cellobiose transport via PEPPyr PTS | Cellobiose [extracellular space] + Phosphoenolpyruvate [cytosol] => 6-Phospho-beta-D-glucosyl-(1,4)-D-glucose [cytosol] + Pyruvate [cytosol] | several | - | k141_159_83 or (k141_159_83 and k141_166_126) or (k141_159_83 and k141_159_84 and k141_96_285) or (k141_159_83 and k141_166_125 and k141_166_127) or (k141_159_83 and k141_166_126 and k141_166_127) or (k141_159_83 and k141_166_125 and k141_166_126 and k141_166_127) or (k141_159_83 and k141_159_84 and k141_166_125 and k141_166_126 and k141_166_127) | -
Chitobiose transport via PEP:Pyr PTS (periplasm) | N,N'-diacetylchitobiose [periplasm] + Phosphoenolpyruvate [cytosol] => Diacetylchitobiose-6-phosphate [cytosol] + Pyruvate [cytosol] | several | - | k141_159_83 or (k141_159_83 and k141_159_84 and k141_166_125 and k141_166_126 and k141_166_127) | -
Fructose transport via PEP:Pyr PTS (f6p generating) (periplasm) | D-Fructose [periplasm] + Phosphoenolpyruvate [cytosol] => D-Fructose 6-phosphate [cytosol] + Pyruvate [cytosol] | several | - | (k141_159_84 and k141_166_206 and k141_166_207 and k141_166_208) or (k141_159_83 and k141_159_84 and k141_166_206 and k141_166_207 and k141_166_208) | -
D-fructose transport via PEP:Pyr PTS (periplasm) | D-Fructose [periplasm] + Phosphoenolpyruvate [cytosol] => D-Fructose 1-phosphate [cytosol] + Pyruvate [cytosol] | several | - | (k141_159_83 and k141_222_83) or (k141_159_84 and k141_222_81 and k141_222_83) or (k141_159_83 and k141_159_84 and k141_222_81 and k141_222_83) | -
Galactitol transport via PEP:Pyr PTS (periplasm) | Galactitol [periplasm] + Phosphoenolpyruvate [cytosol] => Galactitol 1-phosphate [cytosol] + Pyruvate [cytosol] | several | - | (k141_159_83 and k141_159_84 and k141_222_158 and k141_222_159) or (k141_159_83 and k141_159_84 and k141_222_158 and k141_222_159 and k141_222_160) | -
D-glucosamine transport via PEP:Pyr PTS (periplasm) | D-Glucosamine [periplasm] + Phosphoenolpyruvate [cytosol] => D-Glucosamine 6-phosphate [cytosol] + Pyruvate [cytosol] | several | - | (k141_159_84 and k141_166_206 and k141_166_207 and k141_166_208) or (k141_159_83 and k141_159_84 and k141_166_206 and k141_166_207 and k141_166_208) | -
D-glucose transport via PEP:Pyr PTS (periplasm) | D-Glucose [periplasm] + Phosphoenolpyruvate [cytosol] => D-Glucose 6-phosphate [cytosol] + Pyruvate [cytosol] | several | - | (k141_159_82 and k141_159_84) or (k141_159_82 and k141_159_83 and k141_159_84) or (k141_159_82 and k141_159_84 and k141_63_6) or (k141_159_82 and k141_159_83 and k141_159_84 and k141_166_10) or (k141_159_82 and k141_159_83 and k141_159_84 and k141_63_6) or (k141_159_84 and k141_166_206 and k141_166_207 and k141_166_208) or (k141_159_83 and k141_159_84 and k141_166_206 and k141_166_207 and k141_166_208) | -
Maltose transport via PEP:Pyr PTS (periplasm) | Maltose [periplasm] + Phosphoenolpyruvate [cytosol] => Maltose 6'-phosphate [cytosol] + Pyruvate [cytosol] | several | - | (k141_159_82 and k141_159_84) or (k141_159_82 and k141_159_83 and k141_159_84) or (k141_159_82 and k141_159_83 and k141_159_84 and k141_166_10) | -
2-O-alpha-mannosyl-D-glycerate transport via PEP:Pyr PTS (periplasm) | 2(alpha-D-Mannosyl)-D-glycerate [periplasm] + Phosphoenolpyruvate [cytosol] => 2(alpha-D-Mannosyl-6-phosphate)-D-glycerate [cytosol] + Pyruvate [cytosol] | several | - | k141_159_83 and k141_159_84 and k141_222_83 | -
D-mannose transport via PEP:Pyr PTS (periplasm) | D-Mannose [periplasm] + Phosphoenolpyruvate [cytosol] => D-Mannose 6-phosphate [cytosol] + Pyruvate [cytosol] | several | - | (k141_159_84 and k141_166_206 and k141_166_207 and k141_166_208) or (k141_159_83 and k141_159_84 and k141_166_206 and k141_166_207 and k141_166_208) | -
Mannitol transport via PEP:Pyr PTS (periplasm) | D-Mannitol [periplasm] + Phosphoenolpyruvate [cytosol] => D-Mannitol 1-phosphate [cytosol] + Pyruvate [cytosol] | several | - | (k141_158_51 and k141_159_84) or (k141_158_51 and k141_159_83 and k141_159_84) or (k141_159_83 and k141_159_84 and k141_96_45 and k141_96_46) or (k141_159_83 and k141_159_84 and k141_96_296 and k141_96_297 and k141_96_298) | -
D-sorbitol transport via PEP:Pyr PTS (periplasm) | Phosphoenolpyruvate [cytosol] + D-Sorbitol [periplasm] => Pyruvate [cytosol] + D-Sorbitol 6-phosphate [cytosol] | several | - | k141_159_83 and k141_159_84 and k141_96_296 and k141_96_297 and k141_96_298 | -
Sucrose transport via PEP:Pyr  (periplasm) | Phosphoenolpyruvate [cytosol] + Sucrose [periplasm] => Pyruvate [cytosol] + Sucrose 6-phosphate [cytosol] | several | - | k141_47_33 or (k141_159_82 and k141_159_83 and k141_159_84) or (k141_159_71 and k141_159_82 and k141_159_83 and k141_159_84) | -
D Tagatose transport via PEPPyr PTS periplasm | Phosphoenolpyruvate [cytosol] + D-Tagatose [periplasm] => Pyruvate [cytosol] + D-Tagatose-1-phosphate [cytosol] | several | - | k141_159_83 and k141_222_81 and k141_222_83 | -
Trehalose transport via PEP:Pyr PTS (periplasm) | Phosphoenolpyruvate [cytosol] + Trehalose [periplasm] => Pyruvate [cytosol] + Alpha,alpha'-Trehalose 6-phosphate [cytosol] | several | 2.7.1.69 | k141_122_19 or (k141_159_82 and k141_159_83 and k141_159_84) or (k141_159_82 and k141_159_84 and k141_47_33) or (k141_159_82 and k141_159_83 and k141_159_84 and k141_47_33) | -
Phosphatidylglycerol transport via ABC system (n-C12:0, periplasm) | ATP [cytosol] + H2O [cytosol] + Phosphatidylglycerol (didodecanoyl, n-C12:0) [cytosol] => ADP [cytosol] + H+ [cytosol] + Phosphatidylglycerol (didodecanoyl, n-C12:0) [periplasm] + Phosphate [cytosol] | several | - | k141_229_116 | -
Phosphatidylglycerol transport via ABC system (n-C14:0, periplasm) | ATP [cytosol] + H2O [cytosol] + Phosphatidylglycerol (ditetradecanoyl, n-C14:0) [cytosol] => ADP [cytosol] + H+ [cytosol] + Phosphatidylglycerol (ditetradecanoyl, n-C14:0) [periplasm] + Phosphate [cytosol] | several | - | k141_229_116 | -
Phosphatidylglycerol transport via ABC system (n-C14:1, periplasm) | ATP [cytosol] + H2O [cytosol] + Phosphatidylglycerol (ditetradec-7-enoyl, n-C14:1) [cytosol] => ADP [cytosol] + H+ [cytosol] + Phosphatidylglycerol (ditetradec-7-enoyl, n-C14:1) [periplasm] + Phosphate [cytosol] | several | - | k141_229_116 | -
Phosphatidylglycerol transport via ABC system (n-C16:0, periplasm) | ATP [cytosol] + H2O [cytosol] + Phosphatidylglycerol (dihexadecanoyl, n-C16:0) [cytosol] => ADP [cytosol] + H+ [cytosol] + Phosphatidylglycerol (dihexadecanoyl, n-C16:0) [periplasm] + Phosphate [cytosol] | several | - | k141_229_116 | -
Phosphatidylglycerol transport via ABC system (n-C16:1, periplasm) | ATP [cytosol] + H2O [cytosol] + Phosphatidylglycerol (dihexadec-9-enoyl, n-C16:1) [cytosol] => ADP [cytosol] + H+ [cytosol] + Phosphatidylglycerol (dihexadec-9-enoyl, n-C16:1) [periplasm] + Phosphate [cytosol] | several | - | k141_229_116 | -
Phosphatidylglycerol transport via ABC system (n-C18:0, periplasm) | ATP [cytosol] + H2O [cytosol] + Phosphatidylglycerol (dioctadecanoyl, n-C18:0) [cytosol] => ADP [cytosol] + H+ [cytosol] + Phosphatidylglycerol (dioctadecanoyl, n-C18:0) [periplasm] + Phosphate [cytosol] | several | - | k141_229_116 | -
Phosphatidylglycerol transport via ABC system (n-C18:1, periplasm) | ATP [cytosol] + H2O [cytosol] + Phosphatidylglycerol (dioctadec-11-enoyl, n-C18:1) [cytosol] => ADP [cytosol] + H+ [cytosol] + Phosphatidylglycerol (dioctadec-11-enoyl, n-C18:1) [periplasm] + Phosphate [cytosol] | several | - | k141_229_116 | -
Phosphatidylglycerophosphate transport via ABC system (n-C12:0, periplasm) | ATP [cytosol] + H2O [cytosol] + Phosphatidylglycerophosphate (didodecanoyl, n-C12:0) [cytosol] => ADP [cytosol] + H+ [cytosol] + Phosphatidylglycerophosphate (didodecanoyl, n-C12:0) [periplasm] + Phosphate [cytosol] | several | - | k141_229_116 | -
Phosphatidylglycerophosphate transport via ABC system (n-C14:0, periplasm) | ATP [cytosol] + H2O [cytosol] + Phosphatidylglycerophosphate (ditetradecanoyl, n-C14:0) [cytosol] => ADP [cytosol] + H+ [cytosol] + Phosphatidylglycerophosphate (ditetradecanoyl, n-C14:0) [periplasm] + Phosphate [cytosol] | several | - | k141_229_116 | -
Phosphatidylglycerophosphate transport via ABC system (n-C14:1, periplasm) | ATP [cytosol] + H2O [cytosol] + Phosphatidylglycerophosphate (ditetradec-7-enoyl, n-C14:1) [cytosol] => ADP [cytosol] + H+ [cytosol] + Phosphatidylglycerophosphate (ditetradec-7-enoyl, n-C14:1) [periplasm] + Phosphate [cytosol] | several | - | k141_229_116 | -
Phosphatidylglycerophosphate transport via ABC system (n-C16:0, periplasm) | ATP [cytosol] + H2O [cytosol] + Phosphatidylglycerophosphate (dihexadecanoyl, n-C16:0) [cytosol] => ADP [cytosol] + H+ [cytosol] + Phosphatidylglycerophosphate (dihexadecanoyl, n-C16:0) [periplasm] + Phosphate [cytosol] | several | - | k141_229_116 | -
Phosphatidylglycerophosphate transport via ABC system (n-C16:1, periplasm) | ATP [cytosol] + H2O [cytosol] + Phosphatidylglycerophosphate (dihexadec-9-enoyl, n-C16:1) [cytosol] => ADP [cytosol] + H+ [cytosol] + Phosphatidylglycerophosphate (dihexadec-9-enoyl, n-C16:1) [periplasm] + Phosphate [cytosol] | several | - | k141_229_116 | -
Phosphatidylglycerophosphate transport via ABC system (n-C18:0, periplasm) | ATP [cytosol] + H2O [cytosol] + Phosphatidylglycerophosphate (dioctadecanoyl, n-C18:0) [cytosol] => ADP [cytosol] + H+ [cytosol] + Phosphatidylglycerophosphate (dioctadecanoyl, n-C18:0) [periplasm] + Phosphate [cytosol] | several | - | k141_229_116 | -
Phosphatidylglycerophosphate transport via ABC system (n-C18:1, periplasm) | ATP [cytosol] + H2O [cytosol] + Phosphatidylglycerophosphate (dioctadec-11-enoyl, n-C18:1) [cytosol] => ADP [cytosol] + H+ [cytosol] + Phosphatidylglycerophosphate (dioctadec-11-enoyl, n-C18:1) [periplasm] + Phosphate [cytosol] | several | - | k141_229_116 | -
Phosphate transport in via three Na+ symporter (periplasm) | 3 Sodium [periplasm] + Phosphate [periplasm] => 3 Sodium [cytosol] + Phosphate [cytosol] | several | - | k141_174_185 | -